Phenylalanine metabolism in Bacteroides sp. D1
Subsystem of AGORA 1.03 Bacteroides sp. D1, a genome-scale metabolic model of Bacteroides sp. D1. It holds 11 reactions and 11 genes.

1. 3-deoxy-D-arabino-heptulosonate 7-phosphate synthetase, EC 2.5.1.54
   D-Erythrose 4-phosphate + H2O + Phosphoenolpyruvate → 2-Dehydro-3-deoxy-D-arabino-heptonate 7-phosphate + phosphate  (cytosol)
   Genes: 556258.5.peg.2998

2. 3-dehydroquinate synthase, EC 4.2.3.4
   2-Dehydro-3-deoxy-D-arabino-heptonate 7-phosphate → 3-Dehydroquinate + phosphate  (cytosol)
   Genes: 556258.5.peg.3040

3. 3-dehydroquinate dehydratase, irreversible, EC 4.2.1.10
   3-Dehydroquinate → 3-Dehydroshikimate + H2O  (cytosol)
   Genes: 556258.5.peg.565

4. shikimate dehydrogenase, EC 1.1.1.25, 1.1.1.282
   3-Dehydroshikimate + H+ + NADPH ⇌ NADP+ + Shikimate  (cytosol)
   Genes: 556258.5.peg.1731

5. shikimate kinase, EC 2.7.1.71
   ATP + Shikimate → ADP + H+ + Shikimate 5-phosphate  (cytosol)
   Genes: 556258.5.peg.895

6. 3-phosphoshikimate 1-carboxyvinyltransferase, EC 2.5.1.19
   Phosphoenolpyruvate + Shikimate 5-phosphate ⇌ 5-O-(1-Carboxyvinyl)-3-phosphoshikimate + phosphate  (cytosol)
   Genes: 556258.5.peg.2648

7. chorismate synthase, EC 4.2.3.5
   5-O-(1-Carboxyvinyl)-3-phosphoshikimate → chorismate + phosphate  (cytosol)
   Genes: 556258.5.peg.2494

8. chorismate mutase, EC 5.4.99.5
   chorismate → Prephenate  (cytosol)
   Genes: 556258.5.peg.2998

9. L-arogenate:2-oxoglutarate aminotransferase
   L-Arogenate + Oxaloacetate ⇌ L-aspartate(1-) + Prephenate  (cytosol)
   Genes: 556258.5.peg.2999

10. prephenate dehydratase, EC 4.2.1.51, 4.2.1.91
   H+ + Prephenate → CO2 + H2O + keto-phenylpyruvate  (cytosol)
   Genes: 556258.5.peg.3000

11. Phenylalanine Transaminase, EC 2.6.1.1, 2.6.1.5, 2.6.1.57
   2-Oxoglutarate + L-phenylalanine ⇌ L-glutamate(1-) + keto-phenylpyruvate  (cytosol)
   Genes: 556258.5.peg.92 or 556258.5.peg.1291